One subsystem of pseudomodel (karthik1290/Metrec), a genome-scale metabolic model of Pseudomonas aeruginosa PAO1: 12 reactions and 14 genes.

reaction | equation | compartment | EC | gene rule | PMID
adenosylcobyric acid synthase | 4 H2O + 4 ATP + Adenosyl cobyrinate diamide + 4 L-Glutamine -> 4 H+ + 4 L-Glutamate + 4 ADP + 4 Phosphate + adenosyl-cobyric acid | cytoplasm or cytosol | - | cobQ [PA1277] | -
adenosylcobinamide-phosphate synthase | 1-Aminopropan-2-ol + adenosyl-cobyric acid <-> H2O + Adenosyl cobinamide | cytoplasm or cytosol | - | cobC [PA1276] or cobD [PA1275] | -
Cobinamide adenyltransferase | H2O + ATP + Cobinamide <-> Phosphate + Diphosphate + Adenosyl cobinamide | cytoplasm or cytosol | 2.5.1.17 | cobO [PA1272] | -
nicotinate-nucleotide-dimethylbenzimidazole phosphoribosyltransferase | Nicotinate D-ribonucleotide + 5,6-Dimethylbenzimidazole -> H+ + Nicotinate + N1-(5-Phospho-alpha-D-ribosyl)-5,6-dimethylbenzimidazole | cytoplasm or cytosol | 2.4.2.21 | cobU [PA1279] | -
precorrin-3B C17-methyltransferase | S-Adenosyl-L-methionine + Precorrin 3B -> 3 H+ + S-Adenosyl-L-homocysteine + Precorrin 4 | cytoplasm or cytosol | 2.1.1.131 | cobJ [PA2903] | -
precorrin-4 C11-methyltransferase | S-Adenosyl-L-methionine + Precorrin 4 -> H+ + S-Adenosyl-L-homocysteine + Precorrin 5 | cytoplasm or cytosol | 2.1.1.133 | cobM [PA2948] | -
precorrin-2 C20-methyltransferase | S-Adenosyl-L-methionine + dihydrosirohydrochlorin -> H+ + S-Adenosyl-L-homocysteine + Precorrin 3 A | cytoplasm or cytosol | 2.1.1.130 | cobI [PA2904] | -
precorrin-6A reductase | H+ + NADPH + Precorrin 6A -> NADP+ + Precorrin 6B | cytoplasm or cytosol | 1.3.1.54 | PA2909 | -
precorrin-6Y C5,15-methyltransferase (decarboxylating) | 2 S-Adenosyl-L-methionine + Precorrin 6B -> 2 H+ + CO2 + 2 S-Adenosyl-L-homocysteine + Precorrin 8 | cytoplasm or cytosol | 2.1.1.132 | cobL [PA2907] | -
precorrin-8X methylmutase | H+ + Precorrin 8 -> Hydrogenobyrinate | cytoplasm or cytosol | 5.4.1.2 | cobH [PA2905] | -
Hydrogenobyrinate a,c diamide synthase | H2O + 2 ATP + 2 L-Glutamine + Hydrogenobyrinate -> H+ + 2 L-Glutamate + 2 ADP + Diphosphate + Hydrogenobyrinate a,c diamide | cytoplasm or cytosol | - | cobB [PA1273] | -
hydrogenobyrinic acid a,c-diamide cobaltochelatase | H2O + NADH + ATP + Co2+ + Hydrogenobyrinate a,c diamide -> H+ + NAD+ + ADP + Phosphate + Cob(II)yrinate a,c diamide | cytoplasm or cytosol | - | PA1923 or cobN [PA2944] | -

Genes: cobC, cobD, cobQ, cobO, PA1923, cobN, cobB, cobU, cobM, cobJ, cobI, PA2909, cobL, cobH

Subsystem: Cobalamin biosynthesis